Reactions with no subsystem in an organism or community that the file does not name
Subsystem of SRR9275141.asm1 (Gibbons-Lab/2021_microbiome_course_data), a genome-scale metabolic model of an organism or community that the file does not name. It holds 45 reactions and 28 genes.

1. Aryl alcohol dehydrogenase
   NADH + Phenylacetaldehyde <=> NAD+ + Phenylethyl alcohol  (cytosol)

2. Phosphomethylpyrimidine synthase
   5-amino-1-(5-phospho-D-ribosyl)imidazole + S-Adenosyl-L-methionine => 4-Amino-2-methyl-5-phosphomethylpyrimidine + Carbon monoxide + 5'-Deoxyadenosine + Formate + H+ + L-Methionine  (cytosol)
   Genes: k141_15_14

3. 4-amino-5-hydroxymethyl-2-methylpyrimidine 5-phosphotransferase (ATP)
   4-Amino-2-methyl-5-phosphomethylpyrimidine + ATP => 2-Methyl-4-amino-5-hydroxymethylpyrimidine diphosphate + ADP + H+  (cytosol)

4. Biomass reaction
   0.000223 10-Formyltetrahydrofolate + 0.513689 L-Alanine + 0.000223 S-Adenosyl-L-methionine + 0.295792 L-Arginine + 0.241055 L-Asparagine + 0.241055 L-Aspartate + 54.1248 ATP + 0.005205 Calcium + 0.005205 Chloride + 0.000576 CoA + 0.0001 Co2+ + 0.133508 CTP + 0.000709 Copper + 0.09158 L-Cysteine + 0.026166 DATP + 0.027017 DCTP + 0.027017 DGTP + 0.026166 DTTP + 0.000223 FAD + 0.006715 Fe2+ + 0.007808 Iron (Fe3+) + 0.26316 L-Glutamine + 0.26316 L-Glutamate + 0.612638 Glycine + 0.215096 GTP + 48.6015 H2O + 0.094738 L-Histidine + 0.290529 L-Isoleucine + 0.195193 Potassium + 0.450531 L-Leucine + 0.343161 L-Lysine + 0.153686 L-Methionine + 0.008675 Magnesium + 0.000223 5,10-Methylenetetrahydrofolate + 0.000691 Manganese + 0.0001 Menaquinol 8 + 0.001831 NAD+ + 0.000447 NADP+ + 0.185265 L-Phenylalanine + 0.221055 L-Proline + 0.000223 Pyridoxal 5'-phosphate + 0.000223 Riboflavin C17H20N4O6 + 0.215792 L-Serine + 0.004338 Sulfate + 0.000223 5,6,7,8-Tetrahydrofolate + 0.000223 Thiamine diphosphate + 0.253687 L-Threonine + 0.056843 L-Tryptophan + 0.137896 L-Tyrosine + 0.1 Undecaprenyl-diphospho-N-acetylmuramoyl-(N-acetylglucosamine)-L-ala-D-glu-meso-2,6-diaminopimeloyl-D-ala-D-ala + 0.144104 UTP + 0.423162 L-Valine + 0.000341 Zinc => 53.95 ADP + 53.95 H+ + 53.9457 Phosphate + 0.773903 Diphosphate  (cytosol)

5. Phosphoribosylaminoimidazole carboxylase
   5-amino-1-(5-phospho-D-ribosyl)imidazole + ATP + CO2 + H2O => 5-Carboxyamino-1-(5-phospho-D-ribosyl)imidazole + ADP + 2 H+ + Phosphate  (cytosol)
   Genes: k141_42_150

6. Phosphoribosylaminoimidazole carboxymutase
   5-Carboxyamino-1-(5-phospho-D-ribosyl)imidazole => 5-amino-1-(5-phospho-D-ribosyl)imidazole-4-carboxylate  (cytosol)
   Genes: k141_42_151

7. Anthranilate synthase (NH3)
   Chorismate + Ammonia => Anthranilate + H2O + Pyruvate  (cytosol)
   Genes: k141_30_68 and k141_8_68

8. Pyruvate acetaldehydetransferase (decarboxylating)
   2 H+ + Pyruvate + Thiamine diphosphate => 2-(alpha-Hydroxyethyl)thiamine diphosphate + CO2  (cytosol)
   Genes: k141_45_156 and k141_45_157

9. 2-aceto-2-hydroxybutanoate synthase
   2-(alpha-Hydroxyethyl)thiamine diphosphate + 2-Oxobutanoate => (S)-2-Aceto-2-hydroxybutanoate + H+ + Thiamine diphosphate  (cytosol)
   Genes: k141_45_156 and k141_45_157

10. PDC
   2-(alpha-Hydroxyethyl)thiamine diphosphate <=> Acetaldehyde + Thiamine diphosphate  (cytosol)

11. Acetolactate synthase
   2-(alpha-Hydroxyethyl)thiamine diphosphate + Pyruvate => (S)-2-Acetolactate + H+ + Thiamine diphosphate  (cytosol)
   Genes: k141_45_156 and k141_45_157

12. L-asparaginase
   L-Asparagine + H2O => L-Aspartate + H+ + Ammonia  (cytosol)
   Genes: k141_42_163

13. L-aspartate oxidase (deaminating; oxaloacetate)
   L-Aspartate + H2O + O2 => Hydrogen peroxide + H+ + Ammonia + Oxaloacetate  (cytosol)
   Genes: k141_26_73

14. Creatinine amidohydrolase, EC 3.5.2.10
   Creatinine + H2O => Creatine cytosol  (cytosol)
   Genes: k141_59_22

15. CTP synthase (NH3)
   ATP + Ammonia + UTP => ADP + CTP + H+ + Phosphate  (cytosol)
   Genes: k141_36_27

16. Cysteine lyase (nadph)
   L-Cysteine + H+ + NADPH => L-Alanine + Hydrogen sulfide + NADP+  (cytosol)
   Genes: k141_36_22

17. FGFT
   N2-Formyl-N1-(5-phospho-D-ribosyl)glycinamide + 2 H+ + 5,6,7,8-Tetrahydrofolate => N1-(5-Phospho-D-ribosyl)glycinamide + H2O + 5,10-Methenyltetrahydrofolate  (cytosol)
   Genes: k141_42_125

18. Flavodoxin reductase (NADPH), EC 1.19.1.1
   Flavodoxin (oxidized) - obsolete + H+ + NADPH => Flavodoxin (reduced) - obsolete + NADP+  (cytosol)

19. Aldose 1 epimerase
   D-Galactose <=> Alpha D galactose  (cytosol)

20. Galactokinase
   Alpha D galactose + ATP => ADP + Alpha-D-Galactose 1-phosphate + H+  (cytosol)
   Genes: k141_13_19

21. Glutamine synthetase
   ATP + L-Glutamate + Ammonia => ADP + L-Glutamine + Phosphate  (cytosol)
   Genes: k141_42_101

22. Glutamyl tRNA synthetase
   ATP + L-Glutamate + TRNA (Glu) => AMP + L-Glutamyl-tRNA(Glu) + Diphosphate  (cytosol)
   Genes: k141_60_2

23. Glycine oxidase
   Glycine + H2O + O2 => Glyoxylate + Hydrogen peroxide + H+ + Ammonia  (cytosol)
   Genes: k141_42_80

24. Glutaredoxin reductase, EC 1.8.4.2
   Glutaredoxin (oxidized) + 2 Reduced glutathione => Glutaredoxin (reduced) + Oxidized glutathione  (cytosol)

25. Carboxylic acid dissociation
   H+ + Bicarbonate <=> Carbonic acid  (cytosol)
   Genes: none (spontaneous)

26. Histidinol dehydrogenase
   L-Histidinol + NAD+ => 2 H+ + L-Histidinal + NADH  (cytosol)
   Genes: k141_7_4

27. Histidinal dehydrogenase
   H2O + L-Histidinal + NAD+ => H+ + L-Histidine + NADH  (cytosol)
   Genes: k141_7_4

28. 2C-methyl-D-erythritol 2,4 cyclodiphosphate dehydratase (FRDX)
   2-C-methyl-D-erythritol 2,4-cyclodiphosphate + 2 Reduced ferredoxin + H+ => 2 Oxidized ferredoxin + 1-hydroxy-2-methyl-2-(E)-butenyl 4-diphosphate + H2O  (cytosol)
   Genes: k141_15_30

29. NADH peroxidase, EC 1.11.1.1
   Hydrogen peroxide + H+ + NADH => 2 H2O + NAD+  (cytosol)
   Genes: k141_30_49 or k141_4_27 or (k141_30_49 and k141_30_50)

30. NADH oxidase, EC 1.6.3.1, 1.6.3.3
   H+ + NADH + O2 => Hydrogen peroxide + NAD+  (cytosol)
   Genes: k141_4_27

31. Prenyl transferase
   Farnesyl diphosphate + 4 Isopentenyl diphosphate => All-trans-Heptaprenyl diphosphate + 4 Diphosphate  (cytosol)
   Genes: k141_43_27

32. L-threonine deaminase
   L-Threonine => 2-Oxobutanoate + H+ + Ammonia  (cytosol)
   Genes: k141_6_2

33. Tryptophan synthase
   C'-(3-Indolyl)-glycerol 3-phosphate => Glyceraldehyde 3-phosphate + Indole  (cytosol)
   Genes: k141_42_201 and k141_42_202

34. Tryptophan synthase
   Indole + L-Serine <=> H2O + L-Tryptophan  (cytosol)
   Genes: k141_42_201 and k141_42_202

35. Aromatic amino acid aminotransferase phenylalanine
   Indolepyruvate + L-Phenylalanine <=> Phenylpyruvate + L-Tryptophan  (cytosol)
   Genes: k141_30_28

36. Aromatic amino acid aminotransferase phenylalanine
   4-Methyl-2-oxopentanoate + L-Phenylalanine <=> L-Leucine + Phenylpyruvate  (cytosol)
   Genes: k141_30_28

37. Aromatic amino acid aminotransferase tryptophan
   4-Methyl-2-oxopentanoate + L-Tryptophan <=> Indolepyruvate + L-Leucine  (cytosol)
   Genes: k141_30_28

38. Aromatic amino acid aminotransferase tryptophan
   (S)-3-Methyl-2-oxopentanoate + L-Tryptophan <=> L-Isoleucine + Indolepyruvate  (cytosol)
   Genes: k141_30_28

39. Aromatic amino acid aminotransferase phenylalanine
   (S)-3-Methyl-2-oxopentanoate + L-Phenylalanine <=> L-Isoleucine + Phenylpyruvate  (cytosol)
   Genes: k141_30_28

40. Aromatic amino acid aminotransferase tyrosine
   (S)-3-Methyl-2-oxopentanoate + L-Tyrosine <=> 3-(4-Hydroxyphenyl)pyruvate + L-Isoleucine  (cytosol)
   Genes: k141_30_28

41. Aromatic amino acid aminotransferase tyrosine
   4-Methyl-2-oxopentanoate + L-Tyrosine <=> 3-(4-Hydroxyphenyl)pyruvate + L-Leucine  (cytosol)
   Genes: k141_30_28

42. Aromatic amino acid aminotransferase tyrosine
   Phenylpyruvate + L-Tyrosine <=> 3-(4-Hydroxyphenyl)pyruvate + L-Phenylalanine  (cytosol)
   Genes: k141_30_28

43. Aromatic amino acid aminotransferase tyrosine
   Indolepyruvate + L-Tyrosine <=> 3-(4-Hydroxyphenyl)pyruvate + L-Tryptophan  (cytosol)
   Genes: k141_30_28

44. L-phenylalanine oxidoreductase (decarboxylating)
   O2 + L-Phenylalanine => CO2 + H2O + 2 Phenylacetamide  (cytosol)

45. Amidase
   H2O + 2 Phenylacetamide => H+ + Ammonia + Phenylacetic acid  (cytosol)
   Genes: k141_45_57

Genes: k141_45_156, k141_45_157, k141_15_14, k141_42_150, k141_42_151, k141_45_57, k141_30_68, k141_8_68, k141_42_163, k141_26_73, k141_59_22, k141_36_27, k141_36_22, k141_42_125, k141_13_19, k141_42_101, k141_60_2, k141_42_80, k141_7_4, k141_15_30, k141_30_49, k141_4_27, k141_30_50, k141_43_27, k141_6_2, k141_42_201, k141_42_202, k141_30_28